One subsystem of KB1 (AGStecher/OMM12-Resource), a genome-scale metabolic model of Enterococcus faecalis: 4 reactions and 3 genes.

1. Ethanol:NADP+ oxidoreductase, EC 1.1.1.2
   NADP + Ethanol <=> H+ + NADPH + Acetaldehyde  (cytosol)
   Genes: QQR11027_1

2. Glycerol:NADP+ oxidoreductase, EC 1.1.1.21, 1.1.1.139
   NADP + Glycerol <=> H+ + NADPH + D-Glyceraldehyde  (cytosol)
   Genes: QQR11027_1 or QQR13436_1 or QQR13508_1

3. indole-3-ethanol:NADP+ oxidoreductase, EC 1.1.1.2
   NADP + Tryptophol <=> H+ + NADPH + Indoleacetaldehyde  (cytosol)
   Genes: QQR11027_1

4. 6-Hydroxyhexanoate:NADP+ oxidoreductase, EC 1.1.1.2
   NADP + 6-Hydroxyhexanoate <=> H+ + NADPH + 6-Oxohexanoate  (cytosol)
   Genes: QQR11027_1

Genes: QQR11027_1, QQR13436_1, QQR13508_1

Subsystem: erythritol biosynthesis II